Alanine and Aspartate Metabolism in Escherichia coli str. K-12 substr. MG1655
Subsystem of tsampler (dmccloskey/thermodynamics), a genome-scale metabolic model of Escherichia coli str. K-12 substr. MG1655. It holds 11 reactions and 11 genes.

reaction | equation | compartment | EC | gene rule | PMID
alanine racemase | L-Alanine [cytosol] → D-Alanine [cytosol] + ALAR_plus | several | 5.1.1.1 | dadX [b1190] or alr [b4053] | -
D-Amino acid dehydrogenase | H2O [cytosol] + FAD [cytosol] + D-Alanine [cytosol] → Ammonium [cytosol] + Pyruvate [cytosol] + FADH2 [cytosol] + DAAD_plus | several | 1.4.99.1 | dadA [b1189] | -
ALATA_L_reverse | L-Glutamate [cytosol] + Pyruvate [cytosol] → L-Alanine [cytosol] + 2-Oxoglutarate [cytosol] + ALATA_L_reverse_plus | several | - | alaA [b2290] or alaC [b2379] | -
L-alanine transaminase | L-Alanine [cytosol] + 2-Oxoglutarate [cytosol] → L-Glutamate [cytosol] + Pyruvate [cytosol] + ALATA_L_plus | several | 2.6.1.2 | alaA [b2290] or alaC [b2379] | -
ASPTA_reverse | L-Glutamate [cytosol] + Oxaloacetate [cytosol] → L-Aspartate [cytosol] + 2-Oxoglutarate [cytosol] + ASPTA_reverse_plus | several | - | aspC [b0928] | -
aspartate transaminase | L-Aspartate [cytosol] + 2-Oxoglutarate [cytosol] → L-Glutamate [cytosol] + Oxaloacetate [cytosol] + ASPTA_plus | several | 2.6.1.1 | aspC [b0928] | -
asparagine synthase (glutamine-hydrolysing) | L-Aspartate [cytosol] + L-Glutamine [cytosol] + ATP [cytosol] + H2O [cytosol] → L-Asparagine [cytosol] + Diphosphate [cytosol] + L-Glutamate [cytosol] + H+ [cytosol] + AMP [cytosol] + ASNS1_plus | several | 6.3.5.4 | asnB [b0674] | -
L-asparaginase | L-Asparagine [cytosol] + H2O [cytosol] → L-Aspartate [cytosol] + Ammonium [cytosol] + ASNN_plus | several | 3.5.1.1, 3.5.1.38, 3.5.5.4 | ansA [b1767] or iaaA [b0828] | -
asparagine synthetase | L-Aspartate [cytosol] + ATP [cytosol] + Ammonium [cytosol] → L-Asparagine [cytosol] + Diphosphate [cytosol] + H+ [cytosol] + AMP [cytosol] + ASNS2_plus | several | 6.3.1.1, 6.3.5.4 | asnA [b3744] | -
L-aspartase | L-Aspartate [cytosol] → Ammonium [cytosol] + Fumarate [cytosol] + ASPT_plus | several | 4.3.1.1 | aspA [b4139] | -
ALAR_reverse | D-Alanine [cytosol] → L-Alanine [cytosol] + ALAR_reverse_plus | several | - | dadX [b1190] or alr [b4053] | -

Genes: dadX, alr, alaA, alaC, ansA, iaaA, asnB, asnA, aspA, aspC, dadA